Arachidonic acid metabolism in Prochlorococcus marinus (strain MIT 9211)
Subsystem of Path2Models BMID000000140380, a genome-scale metabolic model of Prochlorococcus marinus (strain MIT 9211). It holds 2 reactions and 1 gene.
The model assigns no subsystems; reactions are grouped by the KEGG pathway of their KEGG reaction, so a group may be only a fragment of its pathway. Arrows are two-way because the pipeline did not curate directions.

1. Glutathione: 15-HPETE oxidoreductase (MNXR17089_i), EC 1.11.1.9
   15(S)-HPETE(1-) + 2 glutathione <-> glutathione disulfide(2-) + H2O + 15(S)-HETE(1-)  (intracellular)
   Genes: P9211_11881
   KEGG R07035

2. Glutathione: 5-HPETE oxidoreductase (MNXR60350_i), EC 1.11.1.9
   2 glutathione + 5(S)-HPTE <-> glutathione disulfide(2-) + H2O + 5-hydroxy-6E,8Z,11Z,14Z-icosatetraenoate  (intracellular)
   Genes: P9211_11881
   KEGG R07034